Riboflavin metabolism - Aureimonas sp. OT7
KEGG pathway aala00740
Organism: Aureimonas sp. OT7 (Prokaryotes > Bacteria > Alphaproteobacteria > Aureimonas)
The steps and any description are KEGG's general ones. This genome's genes are matched to them by orthology.
Class: Metabolism > Metabolism of cofactors and vitamins

Riboflavin biosynthesis, plants and bacteria, GTP => riboflavin/FMN/FAD (module M00125, partly present)
Step 1: GTP => 2,5-Diamino-6-(5-phospho-D-ribosylamino)pyrimidin-4(3H)-one. GTP + 4 H2O <=> Formate + 2,5-Diamino-6-(5-phospho-D-ribosylamino)pyrimidin-4(3H)-one + 2 Orthophosphate (R00425, EC 3.5.4.25). Catalysed by GTP cyclohydrolase II: ribA (IGS74_11175); 3,4-dihydroxy 2-butanone 4-phosphate synthase / GTP cyclohydrolase II: ribB (IGS74_08640).
Step 2: 2,5-Diamino-6-(5-phospho-D-ribosylamino)pyrimidin-4(3H)-one => 5-Amino-6-(5'-phosphoribosylamino)uracil. 2,5-Diamino-6-(5-phospho-D-ribosylamino)pyrimidin-4(3H)-one + H2O <=> 5-Amino-6-(5'-phosphoribosylamino)uracil + Ammonia (R03459, EC 3.5.4.26). Catalysed by diaminohydroxyphosphoribosylaminopyrimidine deaminase / 5-amino-6-(5-phosphoribosylamino)uracil reductase: ribD (IGS74_10675).
Step 3: 5-Amino-6-(5'-phosphoribosylamino)uracil => 5-Amino-6-(5'-phospho-D-ribitylamino)uracil. 5-Amino-6-(5'-phospho-D-ribitylamino)uracil + NADP+ <=> 5-Amino-6-(5'-phosphoribosylamino)uracil + NADPH + H+ (R03458, EC 1.1.1.193). Catalysed by diaminohydroxyphosphoribosylaminopyrimidine deaminase / 5-amino-6-(5-phosphoribosylamino)uracil reductase: ribD.
Step 4: 5-Amino-6-(5'-phospho-D-ribitylamino)uracil => 5-Amino-6-(1-D-ribitylamino)uracil. Reaction R07280. No gene is listed for this step.
Step 5: New starting compound: D-Ribulose 5-phosphate => L-3,4-Dihydroxybutan-2-one 4-phosphate. D-Ribulose 5-phosphate <=> L-3,4-Dihydroxybutan-2-one 4-phosphate + Formate (R07281, EC 4.1.99.12). Catalysed by 3,4-dihydroxy 2-butanone 4-phosphate synthase / GTP cyclohydrolase II: ribB.
Step 6: 5-Amino-6-(1-D-ribitylamino)uracil + L-3,4-Dihydroxybutan-2-one 4-phosphate => 6,7-Dimethyl-8-(D-ribityl)lumazine. 5-Amino-6-(1-D-ribitylamino)uracil + L-3,4-Dihydroxybutan-2-one 4-phosphate <=> 6,7-Dimethyl-8-(D-ribityl)lumazine + 2 H2O + Orthophosphate (R04457, EC 2.5.1.78). Catalysed by 6,7-dimethyl-8-ribityllumazine synthase: IGS74_10685, IGS74_12645.
Step 7: 6,7-Dimethyl-8-(D-ribityl)lumazine => Riboflavin. 2 6,7-Dimethyl-8-(D-ribityl)lumazine <=> Riboflavin + 5-Amino-6-(1-D-ribitylamino)uracil (R00066, EC 2.5.1.9). Catalysed by riboflavin synthase: IGS74_10680.
Step 8: Riboflavin => FMN. ATP + Riboflavin <=> ADP + FMN (R00549, EC 2.7.1.26). Catalysed by riboflavin kinase / FMN adenylyltransferase: IGS74_06740.
Step 9: FMN => FAD. ATP + FMN <=> Diphosphate + FAD (R00161, EC 2.7.7.2). Catalysed by riboflavin kinase / FMN adenylyltransferase: IGS74_06740.

Further reactions
* FMN => Reduced FMN. Reduced FMN + NADP+ <=> FMN + NADPH + H+ (R05706, EC 1.5.1.38). Catalysed by FMN reductase: msuE (IGS74_09000).
* Dimethylallyl diphosphate => Dimethylallyl phosphate. Dimethylallyl diphosphate + H2O <=> Dimethylallyl phosphate + Orthophosphate (R12896, EC 3.6.1.-). Catalysed by ADP-ribose diphosphatase: IGS74_07715.

Compounds on the reference map, across all species
FAD; GTP; FMN; D-Ribulose 5-phosphate; Dimethylallyl diphosphate; Riboflavin; Ribitol; Reduced riboflavin; 5-Amino-6-(5'-phosphoribosylamino)uracil; 2,5-Diamino-6-(5-phospho-D-ribosylamino)pyrimidin-4(3H)-one; FADH2; Prenol; Lumichrome; Reduced FMN; Dimethylbenzimidazole; 6,7-Dimethyl-8-(D-ribityl)lumazine; 5-Amino-6-(5'-phospho-D-ribitylamino)uracil; 5-Amino-6-(1-D-ribitylamino)uracil; 7-Hydroxy-6-methyl-8-ribityllumazine; L-3,4-Dihydroxybutan-2-one 4-phosphate; 2-Amino-5-formylamino-6-(5-phospho-D-ribosylamino)pyrimidin-4(3H)-one; 2,5-Diamino-6-(5-phospho-D-ribitylamino)pyrimidin-4(3H)-one; Dimethylallyl phosphate; Prenylated FMNH2

Related pathways
* Pentose phosphate pathway; Pentose and glucuronate interconversions; Purine metabolism; Porphyrin metabolism; Terpenoid backbone biosynthesis
